superpathway of chorismate metabolism in an organism or community that the file does not name
Subsystem of bin59.mdl (vicru93/Community-scale-metabolic-modelling-in-AD), a genome-scale metabolic model of an organism or community that the file does not name. It holds 3 reactions.
The model file names no subsystems; reactions are grouped by the subsystem or pathway that their identifiers have in BiGG, VMH, KEGG or MetaCyc, so a group may be only a fragment of its pathway.

1. 1,4-dihydroxy-2-naphthoate octaprenyltransferase, EC 2.5.1.74
   1-4-Dihydroxy-2-naphthoate + Farnesylfarnesylgeraniol -> 2-Demethylmenaquinol 8 + CO2 + PPi  (cytosol)

2. 5-demethylubiquinone-8 methyltransferase, EC 2.1.1.64
   2-Octaprenyl-3-methyl-5-hydroxy-6-methoxy-1,4-benzoquinol + S-Adenosyl-L-methionine -> Ubiquinol-8 + S-Adenosyl-homocysteine + H+  (cytosol)

3. 2-Octaprenyl-6-methoxy-benzoquinol methylase, EC 2.1.1.201
   S-Adenosyl-L-methionine + 2-Octaprenyl-6-methoxy-1,4-benzoquinol -> S-Adenosyl-homocysteine + H+ + 2-Octaprenyl3-methyl-6-methoxy- 1,4-benzoquinol  (cytosol)